A KEGG organism pathway
Organism: Escherichia coli O103:H2 12009 (EHEC) (Prokaryotes > Bacteria > Enterobacteria > Escherichia)
Projected from a reference pathway through KEGG orthologs, so not all of it need apply to this organism.

Reactions:
- L-Aspartate => 4-Phospho-L-aspartate. ATP + L-Aspartate <=> ADP + 4-Phospho-L-aspartate (R00480, EC 2.7.2.4). Catalysed by aspartate kinase: lysC (ECO103_4772); bifunctional aspartokinase / homoserine dehydrogenase 1: thrA (ECO103_0002); bifunctional aspartokinase / homoserine dehydrogenase 2: metL (ECO103_4697).
- Sulfate => Adenylyl sulfate. ATP + Sulfate <=> Diphosphate + Adenylyl sulfate (R00529, EC 2.7.7.4). Catalysed by sulfate adenylyltransferase subunit 1: cysN (ECO103_3293); sulfate adenylyltransferase subunit 2: cysD (ECO103_3294).
- Pyruvate + L-Aspartate 4-semialdehyde => (2S,4S)-4-Hydroxy-2,3,4,5-tetrahydrodipicolinate. L-Aspartate 4-semialdehyde + Pyruvate <=> (2S,4S)-4-Hydroxy-2,3,4,5-tetrahydrodipicolinate + H2O (R10147, EC 4.3.3.7). Catalysed by 4-hydroxy-tetrahydrodipicolinate synthase: dapA (ECO103_2990).
- (2S,4S)-4-Hydroxy-2,3,4,5-tetrahydrodipicolinate => 2,3,4,5-Tetrahydrodipicolinate. 2,3,4,5-Tetrahydrodipicolinate + NAD+ + H2O <=> (2S,4S)-4-Hydroxy-2,3,4,5-tetrahydrodipicolinate + NADH + H+ (R04198, EC 1.17.1.8). Catalysed by 4-hydroxy-tetrahydrodipicolinate reductase: dapB (ECO103_0032).
- (2S,4S)-4-Hydroxy-2,3,4,5-tetrahydrodipicolinate => 2,3,4,5-Tetrahydrodipicolinate. 2,3,4,5-Tetrahydrodipicolinate + NADP+ + H2O <=> (2S,4S)-4-Hydroxy-2,3,4,5-tetrahydrodipicolinate + NADPH + H+ (R04199, EC 1.17.1.8). Catalysed by 4-hydroxy-tetrahydrodipicolinate reductase: dapB.

Other genes on the map:
- asd (ECO103_4154): aspartate-semialdehyde dehydrogenase Asd, NAD(P)-binding [K00133; EC 1.2.1.11]

This pathway is Monobactam biosynthesis - Escherichia coli O103:H2 12009 (EHEC).
KEGG pathway eoh00261
Class: Metabolism > Biosynthesis of other secondary metabolites

Monobactams are beta-lactam antibiotics containing a monocyclic beta-lactam nucleus, which is structurally different from penicillin and cephalosporin core structures with another fused ring. This diagram shows biosynthesis of nocardicin A, a naturally occurring monobactam, via the pentapeptide formed by condensation of L-4-hydroxyphenylglycine (L-pHPG), L-arginine and L-serine. Other naturally occurring monobactams are also shown but the biosynthetic pathway is not yet fully characterized. Sulfazecin and other 3-aminomonobactamic acid derivatives are derived from serine or threonine, and tabtoxinine-beta-lactam is a phytotoxin. Aztreonam, a synthetic monobactam originally isolated as SQ 26,180 from Chromobacterium violaceum, is the first clinically used monobactam.
